A KEGG organism pathway
Organism: Pseudomonas aeruginosa PA1 (Prokaryotes > Bacteria > other Gammaproteobacteria > Pseudomonas)
Projected from a reference pathway through KEGG orthologs, so not all of it need apply to this organism.

Genes
PA1S_04100: hypothetical protein [K12340]
PA1S_24890: hypothetical protein [K12340]
PA1S_26980: channel protein TolC [K12340]
PA1S_17410: type III export protein pscF [K03221]
PA1S_17525: translocation protein in type III secretion [K04056]
PA1S_17530: translocation protein in type III secretion [K04057]
PA1S_17500: preprotein translocase X [K04059]
PA1S_17425: secretin [K03219]
PA1S_17515: type III secretion protein [K04058]
PA1S_17390: preprotein translocase J [K03222]
ssaR (PA1S_17540): type III secretion system protein SsaR [K03226]
PA1S_17545: preprotein translocase S [K03227]
PA1S_17550: preprotein translocase T [K03228]
PA1S_17555: preprotein translocase U [K03229]
PA1S_17490: Low calcium response locus protein D [K03230]
fliI (PA1S_17520): ATP synthase [K03224; EC 7.4.2.8]
PA1S_17535: type III secretion system protein [K03225]
PA1S_17380: type III secretion system protein [K03223]
PA1S_09840: type II secretion system protein GspD [K02453]
PA1S_16605: type II secretion system protein GspD [K02453]
PA1S_23180: type II secretion system protein GspD [K02453]
PA1S_09845: general secretion pathway protein GspN [K02452]
PA1S_16610: pilus assembly protein PilZ [K02452]
PA1S_23210: general secretion pathway protein C [K02452]
PA1S_09855: type II secretion system protein GspF [K02455]
PA1S_12220: type II secretion system protein [K02455]
PA1S_23170: type II secretion system protein GspF [K02455]
PA1S_09860: type II secretion system protein GspG [K02456]
PA1S_12225: type II secretion system protein GspG [K02456]
PA1S_12230: type II secretion system protein [K02456]
PA1S_23200: type II secretion system protein GspG [K02456]
PA1S_09865: type II secretion system protein GspH [K02457]
PA1S_23215: type II secretion system protein GspH [K02457]
PA1S_09870: type II secretion system protein GspI [K02458]
PA1S_12235: type II secretion system protein [K02458]
PA1S_23205: type II secretion system protein GspI [K02458]
PA1S_09875: type II secretion system protein GspJ [K02459]
PA1S_12240: type II secretion system protein [K02459]
PA1S_23220: type II secretion system protein GspJ [K02459]
PA1S_09880: general secretion pathway protein GspK [K02460]
PA1S_23195: HxcX atypical pseudopilin [K02460]
PA1S_09885: type II secretion system protein GspL [K02461]
PA1S_23190: type II secretion system protein [K02461]
PA1S_09890: general secretion pathway protein GspM [K02462]
PA1S_23185: type II secretion system protein [K02462]
PA1S_09850: type II secretion system protein GspE [K02454; EC 7.4.2.8]
PA1S_12215: type II secretion system protein [K02454; EC 7.4.2.8]
PA1S_23175: type II secretion system protein GspE [K02454; EC 7.4.2.8]
PA1S_28195: type II secretion system protein E [K02454; EC 7.4.2.8]
secD (PA1S_05950): preprotein translocase subunit SecD [K03072]
PA1S_05955: preprotein translocase subunit SecF [K03074]
PA1S_03440: preprotein translocase subunit SecE [K03073]
PA1S_25745: preprotein translocase subunit SecG [K03075]
secY (PA1S_03605): preprotein translocase subunit SecY [K03076]
PA1S_05945: preprotein translocase subunit YajC [K03210]
PA1S_30065: insertase [K03217]
secA (PA1S_23915): preprotein translocase subunit SecA [K03070; EC 7.4.2.8]
PA1S_01890: signal recognition particle-docking protein FtsY [K03110]
PA1S_27760: preprotein translocase subunit SecB [K03071]
PA1S_06360: RNA-binding protein [K03106; EC 3.6.5.4]
tatA (PA1S_27460): preprotein translocase subunit SecA [K03116]
tatB (PA1S_27465): preprotein translocase [K03117]
PA1S_27470: twin-arginine protein translocation system subunit TatC [K03118]
PA1S_00495: type VI secretion protein ImpA [K11904]
PA1S_00515: type VI secretion protein ImpA [K11904]
PA1S_08885: type IV secretion protein Rhs [K11904]
PA1S_12160: type VI secretion protein ImpA [K11904]
PA1S_13755: type IV secretion protein Rhs [K11904]
PA1S_18470: type IV secretion protein Rhs [K11904]
PA1S_18990: type IV secretion protein Rhs [K11904]
PA1S_27570: type IV secretion protein Rhs [K11904]
PA1S_28485: type IV secretion protein Rhs [K11904]
PA1S_00465: Hcp1 family type VI secretion system effector [K11903]
PA1S_13790: type VI secretion effector protein (Hcp) [K11903]
PA1S_18465: hypothetical protein [K11903]
PA1S_28490: hypothetical protein [K11903]
PA1S_00440: type VI secretion protein [K11906]
PA1S_17680: type VI secretion protein [K11906]
PA1S_00425: type VI secretion protein IcmF [K11891]
PA1S_13820: type VI secretion system protein ImpL [K11891]
PA1S_17665: type VI secretion protein VasK [K11891]
PA1S_00430: hypothetical protein [K11892]
PA1S_13815: type VI secretion system protein ImpK [K11892]
PA1S_17670: hypothetical protein [K11892]
PA1S_00490: AAA family ATPase [K11907]
PA1S_13770: ATPase [K11907]
PA1S_17700: AAA family ATPase [K11907]
PA1S_00410: serine/threonine protein kinase [K11912; EC 2.7.11.1]
PA1S_00445: hypothetical protein [K11913]
PA1S_00415: serine/threonine protein phosphatase [K11915; EC 3.1.3.16]
PA1S_17660: protein phosphatase [K11915; EC 3.1.3.16]

The pathway described above: Bacterial secretion system - Pseudomonas aeruginosa PA1
KEGG pathway paep03070
Class: Environmental Information Processing > Membrane transport

Gram-negative bacteria secrete a wide range of proteins whose functions include biogenesis of organelles, such as pilli and flagella, nutrient acquisition, virulence, and efflux of drugs and other toxins. Six distinct secretion systems have been shown to mediate protein export through the inner and outer membranes of Gram-negative bacteria. These pathways are highly conserved throughout the Gram-negative bacterial species. In Gram-positive bacteria, secreted proteins are commonly translocated across the single membrane by the Sec pathway or the two-arginine (Tat) pathway.
